Bordetella_SEED_model (Devlin-Moyer/macaw): Reactions with no subsystem (part 1 of 2)
Organism: an organism or community that the file does not name
370 reactions and 257 genes.

reaction | equation | compartment | EC | gene rule | PMID
N-Acyl-L-aspartate amidohydrolase | H2O + N-Acyl-L-aspartate <=> L-Aspartate + Carboxylic acid | cytosol_0 | 3.5.1.15 | BP3506 | -
aminopeptidase | H2O + gly-asp-L <=> Glycine + L-Aspartate | cytosol_0 | 3.4.13.18 | BP1418 or BP2421 or BP0869 or BP2398 or BP2398 | -
Gly-Phe aminopeptidase | H2O + Gly-Phe <=> Glycine + L-Phenylalanine | cytosol_0 | 3.4.11.2 | BP1418 or BP2421 or BP0869 or BP2398 or BP2398 | -
aminopeptidase | H2O + L-alanylglycine <=> Glycine + L-Alanine | cytosol_0 | 3.4.13.18 | BP1418 or BP2421 or BP0869 or BP2398 or BP2398 | -
Gly-Try aminopeptidase | H2O + Gly-Tyr <=> Glycine + L-Tyrosine | cytosol_0 | 3.4.11.2 | BP1418 or BP2421 or BP0869 or BP2398 or BP2398 | -
aminopeptidase | H2O + Gly-Gln <=> Glycine + L-Glutamine | cytosol_0 | 3.4.13.18 | BP1418 or BP2421 or BP0869 or BP2398 or BP2398 | -
Gly-Cys aminopeptidase | H2O + Gly-Cys <=> Glycine + L-Cysteine | cytosol_0 | 3.4.11.2 | BP1418 or BP2421 or BP0869 or BP2398 or BP2398 | -
methionyl aminopeptidase | H2O + gly-glu-L <=> L-Glutamate + Glycine | cytosol_0 | - | BP1418 or BP2421 or BP0869 or BP2398 or BP2398 | -
10-Formyltetrahydrofolate:L-glutamate ligase (ADP-forming) | ATP + L-Glutamate + 10-Formyltetrahydrofolate => ADP + Phosphate + H+ + 10-Formyl-THF-L-glutamate | cytosol_0 | 6.3.2.12, 6.3.2.17 | BP1412 and BP1412 | -
methionyl aminopeptidase | H2O + ala-L-glu-L <=> L-Glutamate + L-Alanine | cytosol_0 | - | BP1418 or BP2421 or BP0869 or BP2398 or BP2398 | -
4-Hydroxy-L-glutamate:2-oxoglutarate aminotransferase | 2-Oxoglutarate + 4-Hydroxy-L-glutamate <=> L-Glutamate + 4-Hydroxy-2-oxoglutarate | cytosol_0 | 2.6.1.23 | BP1185 or BP2599 or BP3870 | -
gamma glutamyltranspeptidase family protein | L-Glutamate + H+ + L-3-Cyanoalanine => H2O + CO2 + gamma-Glutamyl-3-aminopropiononitrile | cytosol_0 | 2.3.2.2 | BP3052 or BP2693 or BP0252 | -
ATP:L-glutamate 1-phosphotransferase | ATP + L-Glutamate + H+ <=> ADP + L-Glutamyl 1-phosphate | cytosol_0 | 2.7.2.13 | BP1001 | -
GramNegativeBiomass auto biomass | 0.00309647 Pyridoxal phosphate + 0.00309647 Mg + 0.219088 L-Glutamate + 0.00309647 Ubiquinone-8 + 0.0250106 Peptidoglycan polymer (n subunits) + 0.00309647 Calomide + 0.0250106 core oligosaccharide lipid A + 0.00309647 Riboflavin + 0.00309647 Cu2+ + 0.00309647 FAD + 0.00309647 Tetrahydrofolate + 0.00309647 2-Demethylmenaquinone 8 + 0.184355 L-Proline + 0.219088 L-Glutamine + 0.00309647 K+ + 35.5403 H2O + 0.0792636 L-Histidine + 0.127801 L-Methionine + 0.00309647 Siroheme + 0.010648 Diisoheptadecanoylphosphatidylglycerol + 0.00309647 NAD + 0.00309647 Co2+ + 0.00309647 fe3 + 0.010648 Phosphatidylglycerol dioctadecanoyl + 0.00309647 S-Adenosyl-L-methionine + 0.00309647 Sulfate + 40.1102 ATP + DNA replication + 0.154519 L-Phenylalanine + 0.211073 L-Threonine + 0.50987 Glycine + 0.0250106 Bactoprenyl diphosphate + 0.00309647 Mn2+ + 0.120677 L-Tyrosine + 0.010648 Dianteisoheptadecanoylphosphatidylethanolamine + 0.010648 Anteisoheptadecanoylcardiolipin (B. subtilis) + 0.0908319 UTP + 0.00309647 Heme + 0.0160207 TTP + 0.00309647 ACP + 0.285438 L-Lysine + 0.010648 Dianteisoheptadecanoylphosphatidylglycerol + 0.427934 L-Alanine + 0.0160207 dATP + 0.010648 phosphatidylethanolamine dioctadecanoyl + 0.200831 L-Asparagine + 0.00309647 TPP + 0.00309647 10-Formyltetrahydrofolate + 0.0761465 L-Cysteine + 0.00309647 Spermidine + 0.00309647 Menaquinone 8 + 0.135407 GTP + 0.00309647 Zn2+ + RNA transcription + 0.00309647 5-Methyltetrahydrofolate + 0.00309647 NADP + 0.375389 L-Leucine + 0.010648 Isoheptadecanoylcardiolipin (B. subtilis) + 0.179456 L-Serine + Protein biosynthesis + 0.010648 Diisoheptadecanoylphosphatidylethanolamine + 0.00309647 GSH + 0.0160207 dCTP + 0.00309647 Putrescine + 0.241799 L-Isoleucine + 0.200831 L-Aspartate + 0.00309647 Ca2+ + 0.0160207 dGTP + 0.010648 Stearoylcardiolipin (B. subtilis) + 0.246697 L-Arginine + 0.0472019 L-Tryptophan + 0.00309647 CoA + 0.00309647 Cl- + 0.352233 L-Valine + 0.0841036 CTP + 0.00309647 Fe2+ => 39.9969 Phosphate + 0.0250106 Peptidoglycan polymer (n-1 subunits) + 0.00309647 Cobinamide + 0.484601 PPi + Biomass + 0.00309647 apo-ACP + 40 H+ + 0.00309647 Dimethylbenzimidazole + 40 ADP | cytosol_0 | - | - | -
Peptidoglycan subunit synthesis | Undecaprenyl-diphospho-N-acetylmuramoyl--N-acetylglucosamine-L-ala-D-glu-meso-2-6-diaminopimeloyl-D-ala-D-ala + Peptidoglycan polymer (n-1 subunits) <=> Bactoprenyl diphosphate + Peptidoglycan polymer (n subunits) | cytosol_0 | - | BP0905 or BP3655 | -
methionyl aminopeptidase | H2O + ala-L-Thr-L <=> L-Alanine + L-Threonine | cytosol_0 | - | BP1418 or BP2421 or BP0869 or BP2398 or BP2398 | -
aminopeptidase | H2O + Ala-Gln <=> L-Alanine + L-Glutamine | cytosol_0 | 3.4.13.18 | BP1418 or BP2421 or BP0869 or BP2398 or BP2398 | -
aminopeptidase | H2O + ala-L-asp-L <=> L-Alanine + L-Aspartate | cytosol_0 | 3.4.13.18 | BP1418 or BP2421 or BP0869 or BP2398 or BP2398 | -
aminopeptidase | H2O + Ala-His <=> L-Alanine + L-Histidine | cytosol_0 | 3.4.13.18 | BP1418 or BP2421 or BP0869 or BP2398 or BP2398 | -
methionyl aminopeptidase | H2O + H+ + met-L-ala-L <=> L-Alanine + L-Methionine | cytosol_0 | - | BP1418 or BP2421 or BP0869 or BP2398 or BP2398 | -
aminopeptidase | H2O + Gly-Met <=> Glycine + L-Methionine | cytosol_0 | 3.4.13.18 | BP1418 or BP2421 or BP0869 or BP2398 or BP2398 | -
Gly-Leu aminopeptidase | H2O + Gly-Leu <=> Glycine + L-Leucine | cytosol_0 | 3.4.11.2 | BP1418 or BP2421 or BP0869 or BP2398 or BP2398 | -
Glycodeoxycholate amidohydrolase | H2O + Glycodeoxycholate <=> Glycine + Deoxycholate | cytosol_0 | 3.5.1.24 | BP0246 or BP2449 | -
methionyl aminopeptidase | H2O + gly-asn-L <=> Glycine + L-Asparagine | cytosol_0 | - | BP1418 or BP2421 or BP0869 or BP2398 or BP2398 | -
Taurodeoxycholate amidohydrolase | H2O + Taurodeoxycholate <=> Taurine + Deoxycholate | cytosol_0 | 3.5.1.24 | BP2449 or BP0246 | -
N(alpha)-Benzyloxycarbonyl-L-leucine urethanehydrolase | H2O + H+ + N(alpha)-Benzyloxycarbonyl-L-leucine <=> CO2 + L-Leucine + Phenylcarbinol | cytosol_0 | 3.5.1.64 | BP2725 | -
L-Histidinol:NAD+ oxidoreductase | H2O + 2 NAD + L-Histidinol <=> 2 NADH + 3 H+ + L-Histidine | cytosol_0 | 1.1.1.23 | BP3768 | -
thiazole phosphate synthesis | ATP + L-Tyrosine + L-Cysteine + 1-deoxy-D-xylulose5-phosphate => H2O + CO2 + PPi + AMP + L-Alanine + 2 H+ + 4-Methyl-5--2-phosphoethyl-thiazole + 4-Hydroxy-benzylalcohol | cytosol_0 | - | BP3690 and unknown genes | -
Acyl-CoA hydrolase | H2O + Acyl-CoA <=> CoA + Carboxylic acid + 2 H+ | cytosol_0 | 3.1.2.18, 3.1.2.19, 3.1.2.20 | BP2807 | -
rxn07056 | H2O + Amide <=> NH3 + Carboxylic acid | cytosol_0 | 3.5.1.1, 3.5.1.12, 3.5.1.19 | (BP0655 or BP3588) or BP0474 or BP0960 | -
Biotin synthase | S-Adenosyl-L-methionine + S + Dethiobiotin => L-Methionine + H+ + BIOT + 5'-Deoxyadenosine | cytosol_0 | 2.8.1.6 | BP2718 | -
Biotin:apo-[propionyl-CoA:carbon-dioxide ligase (ADP-forming)] | ATP + BIOT + Apo-[propionyl-CoA-carboxylase (ATP-hydrolysing)] <=> PPi + AMP + H+ + Holo-[propionyl-CoA-carboxylase (ATP-hydrolysing)] | cytosol_0 | 6.3.4.10 | BP1335 | -
Biotin sulfoxide reductase | NADH + H+ + d-biotin d-sulfoxide <=> H2O + NAD + BIOT | cytosol_0 | - | BP0675 | -
Biotin-amide amidohydrolase | H2O + Biotin amide <=> NH3 + BIOT | cytosol_0 | 3.5.1.12 | BP3588 or BP0655 | -
FACOAL160(ISO) | ATP + CoA + fa6 => PPi + AMP + fa6coa | cytosol_0 | 6.2.1.3 | BP0778 or BP2811 or BP3246 or BP0624 or BP0329 or BP1099 or BP0930 or BP0532 | -
14-methyl-pentadecanoyl-ACP:[acyl-carrier-protein] transferase | CoA + 2 H+ + 14-methyl-pentadecanoyl-ACP <=> fa6coa + ACP | cytosol_0 | 2.3.1.0 | BP2442 | -
Acyl carrier protein acetyltransferase | CoA + Myristoyl-ACP <=> Myristoyl-CoA + ACP | cytosol_0 | - | BP2442 | -
stearyl-ACP:[acyl-carrier-protein] transferase | CoA + H+ + Octodecanoyl-ACP <=> strcoa + ACP | cytosol_0 | 2.3.1.3 | BP2442 | -
13-methyl-tetra-decanoyl-ACP:[acyl-carrier-protein] transferase | CoA + 2 H+ + 13-methyl-tetra-decanoyl-ACP <=> fa3coa + ACP | cytosol_0 | 2.3.1.0 | BP2442 | -
2-methylbutanoyl-CoA:[acyl-carrier-protein] transferase | 2-Methylbutyryl-CoA + ACP <=> CoA + H+ + 2-methylbutyryl-ACP | cytosol_0 | 2.3.1.0 | BP2442 | -
4-methyl-3-oxo-hexanoyl-ACP:malonyl-[acyl-carrier-protein] C-acyltransferase (decarboxylating) | Malonyl-acyl-carrierprotein- + 2-methylbutyryl-ACP => CO2 + ACP + 4-methyl-3-oxo-hexanoyl-ACP | cytosol_0 | 2.3.1.0 | BP2439 and BP2443 | -
2-methylpropionyl-CoA:[acyl-carrier-protein] transferase | Isobutyryl-CoA + ACP <=> CoA + H+ + isobutyryl-ACP | cytosol_0 | 2.3.1.0 | BP2442 | -
2-methylpropionyl-ACP:malonyl-[acyl-carrier-protein] C-acyltransferase (decarboxylating) | Malonyl-acyl-carrierprotein- + isobutyryl-ACP => CO2 + ACP + 4-methyl-3-oxo-pentanoyl-ACP | cytosol_0 | 2.3.1.0 | BP2439 and BP2443 | -
14-methyl-hexa-decanoyl-ACP:[acyl-carrier-protein] transferase | CoA + 2 H+ + 14-methyl-hexa-decanoyl-ACP <=> fa12coa + ACP | cytosol_0 | 2.3.1.0 | BP2442 | -
12-methyl-tetra-decanoyl-ACP:[acyl-carrier-protein] transferase | CoA + 2 H+ + 12-methyl-tetra-decanoyl-ACP <=> fa4coa + ACP | cytosol_0 | 2.3.1.0 | BP2442 | -
12-methyl-tridecanoyl-ACP:[acyl-carrier-protein] transferase | CoA + 2 H+ + 12-methyl-tridecanoyl-ACP <=> fa1coa + ACP | cytosol_0 | 2.3.1.0 | BP2442 | -
15-methyl-hexa-decanoyl-ACP:[acyl-carrier-protein] transferase | CoA + 2 H+ + 15-methyl-hexa-decanoyl-ACP <=> fa11coa + ACP | cytosol_0 | 2.3.1.0 | BP2442 | -
3-methylbutanoyl-CoA:[acyl-carrier-protein] transferase | Isovaleryl-CoA + ACP <=> CoA + H+ + isovaleryl-ACP | cytosol_0 | 2.3.1.0 | BP2442 | -
3-methylbutanoyl-ACP:malonyl-[acyl-carrier-protein] C-acyltransferase (decarboxylating) | Malonyl-acyl-carrierprotein- + isovaleryl-ACP => CO2 + ACP + 5-methyl-3-oxo-hexanoyl-ACP | cytosol_0 | 2.3.1.0 | BP2443 and BP2439 | -
5-methyl-3-oxo-hexanoyl-ACP:NADP+ oxidoreductase | NADPH + H+ + 5-methyl-3-oxo-hexanoyl-ACP <=> NADP + 5-methyl-3-hydroxy-hexanoyl-ACP | cytosol_0 | 1.1.1.0 | BP2441 or BP0813 or BP1672 or BP3010 or BP1785 or BP1128 | -
4-methyl-3-oxo-pentanoyl-ACP:NADP+ oxidoreductase | NADPH + H+ + 4-methyl-3-oxo-pentanoyl-ACP <=> NADP + 4-methyl-3-hydroxy-pentanoyl-ACP | cytosol_0 | 1.1.1.0 | BP1785 or BP3010 or BP1128 or BP1672 or BP2441 or BP0813 | -
4-methyl-3-oxo-hexanoyl-ACP:NADP+ oxidoreductase | NADPH + H+ + 4-methyl-3-oxo-hexanoyl-ACP <=> NADP + 4-methyl-3-hydroxy-hexanoyl-ACP | cytosol_0 | 1.1.1.0 | BP1128 or BP3010 or BP1785 or BP2441 or BP0813 or BP1672 | -
7-methyl-trans-oct-2-enoyl-ACP:NAD+ oxidoreductase (A-specific) | NADH + H+ + 7-methyl-trans-oct-2-enoyl-ACP => NAD + 7-methyl-octanoyl-ACP | cytosol_0 | 1.3.1.0 | BP1002 or BP3215 | -
7-methyl-octanoyl-ACP:malonyl-[acyl-carrier-protein] C-acyltransferase (decarboxylating) | Malonyl-acyl-carrierprotein- + 7-methyl-octanoyl-ACP => CO2 + ACP + 9-methyl-3-oxo-decanoyl-ACP | cytosol_0 | 2.3.1.0 | BP2443 and BP2439 | -
9-methyl-3-oxo-decanoyl-ACP:NADP+ oxidoreductase | NADPH + H+ + 9-methyl-3-oxo-decanoyl-ACP <=> NADP + 9-methyl-3-hydroxy-decanoyl-ACP | cytosol_0 | 1.1.1.0 | BP1785 or BP3010 or BP1128 or BP1672 or BP2441 or BP0813 | -
citrate hydroxymutase | Citrate <=> Isocitrate | cytosol_0 | 4.2.1.3 | BP2021 and unknown gene and BP2014 and BP2014 and unknown gene | -
DNA replication | => DNA replication | cytosol_0 | - | BP0944 and unknown gene and BP0489 and unknown gene and BP1243 and unknown gene and BP1848 and BP0490 and BP1266 and unknown gene and BP3558 and BP1549 and BP2042 and BP3292 and BP2332 and unknown gene and BP3822 and BP1264 and BP2185 and BP0491 and unknown gene and BP3662 and BP1759 | -
ATP:guanidinoethyyl-methyl-phosphate phosphotransferase | ATP + Guanidinoethyl methyl phosphate <=> ADP + H+ + N'-Phosphoguanidinoethyl methyl phosphate | cytosol_0 | 2.7.3.7 | BP1072 | -
Sulfate adenyltransferase | H2O + ATP + GTP + Sulfate <=> Phosphate + PPi + GDP + H+ + APS | cytosol_0 | - | unknown gene and BP0970A | -
15-methyl-trans-hexa-dec-2-enoyl-ACP:NADP+ oxidoreductase (A-specific) | NADPH + H+ + 15-methyl-trans-hexa-dec-2-enoyl-ACP => NADP + 15-methyl-hexa-decanoyl-ACP | cytosol_0 | 1.3.1.0 | BP2841 | -
O-Succinylbenzoyl-CoA 1,4-dihydroxy-2-naphthoate-lyase | Succinylbenzoyl-CoA => CoA + 1-4-Dihydroxy-2-naphthoate | cytosol_0 | 4.1.3.36 | BP0556 | -
Lysophospholipase L1 (2-acylglycerophosphoethanolamine, n-C16:1) (periplasm) | H2O + 1-Acyl-sn-glycero-3-phosphoethanolamine hexadec-9-enoyl <=> H+ + Glycerophosphoethanolamine + hexadecenoate | cytosol_0 | 3.1.1.5 | BP0395 | -
Lysophospholipase L2 (2-acylglycerophosphoethanolamine, n-C12:0) | H2O + 2-Acyl-sn-glycero-3-phosphoethanolamine dodecanoyl <=> H+ + Glycerophosphoethanolamine + ddca | cytosol_0 | 3.1.1.5 | BP0395 | -
Lysophospholipase L1 (2-acylglycerophosphoethanolamine, n-C18:1) (periplasm) | H2O + L-2-Lysophosphatidylethanolamine <=> H+ + Glycerophosphoethanolamine + octadecenoate | cytosol_0 | 3.1.1.5 | BP0395 | -
Lysophospholipase L2 (2-acylglycerophosphoethanolamine, n-C16:0) | H2O + 2-Acyl-sn-glycero-3-phosphoethanolamine (n-C16:0) <=> H+ + Palmitate + Glycerophosphoethanolamine | cytosol_0 | 3.1.1.5 | BP0395 | -
Lysophospholipase L1 (2-acylglycerophosphotidate, n-C16:0) (periplasm) | H2O + 1-hexadecanoyl-sn-glycerol 3-phosphate <=> 2 H+ + Glycerol-3-phosphate + Palmitate | cytosol_0 | 3.1.1.5 | BP0395 | -
isopentadecanoyl-CDPdiacylglycerol:sn-glycerol-3-phosphate 3-phosphatidyltransferase | Glycerol-3-phosphate + CDP-1,2-diisopentadecanoylglycerol <=> CMP + Diisopentadecanoylphosphatidylglycerophosphate | cytosol_0 | 2.7.8.5 | BP2082 | -
isopentadecanoyl-Phosphatidylglycerophosphate phosphohydrolase | H2O + Diisopentadecanoylphosphatidylglycerophosphate => Phosphate + H+ + Diisopentadecanoylphosphatidylglycerol | cytosol_0 | 3.1.3.27 | BP3488 | -
isopentadecanoyl-cardiolipin synthase | 2 Diisopentadecanoylphosphatidylglycerol <=> Glycerol + Isopentadecanoylcardiolipin (B. subtilis) | cytosol_0 | - | BP3092 | -
stearoyl-cardiolipin synthase | 2 Phosphatidylglycerol dioctadecanoyl <=> Glycerol + Stearoylcardiolipin (B. subtilis) | cytosol_0 | - | BP3092 | -
isoheptadecanoyl-cardiolipin synthase | 2 Diisoheptadecanoylphosphatidylglycerol <=> Glycerol + Isoheptadecanoylcardiolipin (B. subtilis) | cytosol_0 | - | BP3092 | -
anteisoheptadecanoyl-cardiolipin synthase | 2 Dianteisoheptadecanoylphosphatidylglycerol <=> Glycerol + Anteisoheptadecanoylcardiolipin (B. subtilis) | cytosol_0 | - | BP3092 | -
myristoyl-cardiolipin synthase | 2 Phosphatidylglycerol ditetradecanoyl <=> Glycerol + Myristoylcardiolipin (B. subtilis) | cytosol_0 | - | BP3092 | -
isohexadecanoyl-cardiolipin synthase | 2 Diisohexadecanoylphosphatidylglycerol <=> Glycerol + Isohexadecanoylcardiolipin (B. subtilis) | cytosol_0 | - | BP3092 | -
palmitoyl-cardiolipin synthase | 2 Phosphatidylglycerol dihexadecanoyl <=> Glycerol + Palmitoylcardiolipin (B. subtilis) | cytosol_0 | - | BP3092 | -
isotetradecanoyl-cardiolipin synthase | 2 Diisotetradecanoylphosphatidylglycerol <=> Glycerol + Isotetradecanoylcardiolipin (B. subtilis) | cytosol_0 | - | BP3092 | -
anteisopentadecanoyl-cardiolipin synthase | 2 Dianteisopentadecanoylphosphatidylglycerol <=> Glycerol + Anteisopentadecanoylcardiolipin (B. subtilis) | cytosol_0 | - | BP3092 | -
Lysophospholipase L2 (2-acylglycerophosphotidate, n-C12:0) | H2O + 2-dodecanoyl-sn-glycerol 3-phosphate <=> 2 H+ + Glycerol-3-phosphate + ddca | cytosol_0 | 3.1.1.5 | BP0395 | -
Lysophospholipase L1 (2-acylglycerophosphotidate, n-C12:0) (periplasm) | H2O + 1-dodecanoyl-sn-glycerol 3-phosphate <=> H+ + Glycerol-3-phosphate + ddca | cytosol_0 | 3.1.1.5 | BP0395 | -
Lysophospholipase L2 (2-acylglycerophosphotidate, n-C18:1) | H2O + 2-octadec-11-enoyl-sn-glycerol 3-phosphate <=> 2 H+ + Glycerol-3-phosphate + octadecenoate | cytosol_0 | 3.1.1.5 | BP0395 | -
Lysophospholipase L1 (2-acylglycerophosphotidate, n-C18:1) (periplasm) | H2O + 1-octadec-11-enoyl-sn-glycerol 3-phosphate <=> 2 H+ + Glycerol-3-phosphate + octadecenoate | cytosol_0 | 3.1.1.5 | BP0395 | -
anteisopentadecanoyl-CDPdiacylglycerol:sn-glycerol-3-phosphate 3-phosphatidyltransferase | Glycerol-3-phosphate + CDP-1,2-dianteisopentadecanoylglycerol <=> CMP + Dianteisopentadecanoylphosphatidylglycerophosphate | cytosol_0 | 2.7.8.5 | BP2082 | -
anteisopentadecanoyl-Phosphatidylglycerophosphate phosphohydrolase | H2O + Dianteisopentadecanoylphosphatidylglycerophosphate => Phosphate + H+ + Dianteisopentadecanoylphosphatidylglycerol | cytosol_0 | 3.1.3.27 | BP3488 | -
Phosphatidylglycerol synthase (n-C16:0) | Glycerol-3-phosphate + CDP-1,2-dihexadecanoylglycerol <=> CMP + Phosphatidylglycerophosphate dihexadecanoyl | cytosol_0 | 2.7.8.5 | BP2082 | -
phosphatidylglycerol phosphate phosphatase (n-C16:0) | H2O + Phosphatidylglycerophosphate dihexadecanoyl => Phosphate + H+ + Phosphatidylglycerol dihexadecanoyl | cytosol_0 | 3.1.3.27 | BP3488 | -
Phosphatidylglycerol synthase (n-C18:1) | Glycerol-3-phosphate + CDP-1,2-dioctadec-11-enoylglycerol <=> CMP + Phosphatidylglycerophosphate dioctadec-11-enoyl | cytosol_0 | 2.7.8.5 | BP2082 | -
phosphatidylglycerol phosphate phosphatase (n-C18:1) | H2O + Phosphatidylglycerophosphate dioctadec-11-enoyl => Phosphate + H+ + Phosphatidylglycerol dioctadec-11-enoyl | cytosol_0 | 3.1.3.27 | BP3488 | -
Lysophospholipase L2 (2-acylglycerophosphotidate, n-C18:0) | H2O + 2-octadecanoyl-sn-glycerol 3-phosphate <=> 2 H+ + Glycerol-3-phosphate + ocdca | cytosol_0 | 3.1.1.5 | BP0395 | -
Lysophospholipase L1 (2-acylglycerophosphotidate, n-C18:0) (periplasm) | H2O + 1-octadecanoyl-sn-glycerol 3-phosphate <=> H+ + Glycerol-3-phosphate + ocdca | cytosol_0 | 3.1.1.5 | BP0395 | -
isohexadecanoyl-CDPdiacylglycerol:sn-glycerol-3-phosphate 3-phosphatidyltransferase | Glycerol-3-phosphate + CDP-1,2-diisohexadecanoylglycerol <=> CMP + Diisohexadecanoylphosphatidylglycerophosphate | cytosol_0 | 2.7.8.5 | BP2082 | -
isohexadecanoyl-Phosphatidylglycerophosphate phosphohydrolase | H2O + Diisohexadecanoylphosphatidylglycerophosphate => Phosphate + H+ + Diisohexadecanoylphosphatidylglycerol | cytosol_0 | 3.1.3.27 | BP3488 | -
Lysophospholipase L2 (2-acylglycerophosphotidate, n-C16:1) | H2O + 2-hexadec-9-enoyl-sn-glycerol 3-phosphate <=> 2 H+ + Glycerol-3-phosphate + hexadecenoate | cytosol_0 | 3.1.1.5 | BP0395 | -
glycerol-3-phosphate dehydrogenase (menaquinone-8) | Glycerol-3-phosphate + Menaquinone 8 => Glycerone-phosphate + Menaquinol 8 | cytosol_0 | 1.1.99.5 | BP2644 | -
fumarate reductase | Fumarate + Menaquinol 8 <=> Succinate + Menaquinone 8 | cytosol_0 | 1.3.99.1 | BP2361 or unknown genes and BP2362 and BP2363) or (BP2360 and BP2361) | -
fumarate reductase | Fumarate + 2-Demethylmenaquinol 8 <=> Succinate + 2-Demethylmenaquinone 8 | cytosol_0 | 1.3.99.1 | BP2361 or unknown genes and BP2362 and BP2363 and unknown gene) or (BP2360 and BP2361) | -
quinone reductase | NADH + H+ + 2-Demethylmenaquinone 8 => NAD + 2-Demethylmenaquinol 8 | cytosol_0 | 1.6.5.2, 1.6.5.3 | BP3491 | -
Glycolate oxidase | Glycolate + 2-Demethylmenaquinone 8 => Glyoxalate + 2-Demethylmenaquinol 8 | cytosol_0 | - | BP2903 and BP2904 and BP2905 | -
aldehyde dehydrogenase (glyoxylate, NAD) | H2O + NAD + Glyoxalate <=> NADH + 2 H+ + Oxalate | cytosol_0 | - | BP2303 or BP2157 or BP0360 | -
Glycolate oxidase | Glycolate + Ubiquinone-8 <=> Glyoxalate + Ubiquinol-8 | cytosol_0 | - | BP2905 and BP2903 and BP2904 | -
NADH dehydrogenase (menaquinone-8 & 0 protons) | NADH + H+ + Menaquinone 8 => NAD + Menaquinol 8 | cytosol_0 | 1.6.5.3 | BP3491 | -
L-Lactate dehydrogenase (menaquinone) | L-Lactate + Menaquinone 8 => Pyruvate + Menaquinol 8 | cytosol_0 | 1.1.2.3 | BP0484 or BP1293 or BP1669 | -
2-Acetolactate pyruvate-lyase (carboxylating) | TPP + ALCTT <=> Pyruvate + 2-Hydroxyethyl-ThPP | cytosol_0 | 2.2.1.6 | BP0789 and BP0790 | -
(S)-2-Aceto-2-hydroxybutanoate pyruvate-lyase (carboxylating) | 2-Oxobutyrate + 2-Hydroxyethyl-ThPP <=> TPP + 2-Aceto-2-hydroxybutanoate | cytosol_0 | 2.2.1.6 | BP0789 and BP0790 | -
Glycolate oxidase | Glycolate + Menaquinone 8 => Glyoxalate + Menaquinol 8 | cytosol_0 | - | BP2905 and BP2904 and BP2903 | -
Phosphatidylglycerol synthase (n-C18:0) | Glycerol-3-phosphate + CDP-1,2-dioctadecanoylglycerol <=> CMP + Phosphatidylglycerophosphate dioctadecanoyl | cytosol_0 | 2.7.8.5 | BP2082 | -
phosphatidylglycerol phosphate phosphatase (n-C18:0) | H2O + Phosphatidylglycerophosphate dioctadecanoyl => Phosphate + H+ + Phosphatidylglycerol dioctadecanoyl | cytosol_0 | 3.1.3.27 | BP3488 | -
Lysophospholipase L2 (2-acylglycerophosphotidate, n-C16:0) | H2O + 2-hexadecanoyl-sn-glycerol 3-phosphate <=> 2 H+ + Glycerol-3-phosphate + Palmitate | cytosol_0 | 3.1.1.5 | BP0395 | -
Phosphatidylglycerol synthase (n-C14:1) | Glycerol-3-phosphate + CDP-1,2-ditetradec-7-enoylglycerol <=> CMP + Phosphatidylglycerophosphate ditetradec-7-enoyl | cytosol_0 | 2.7.8.5 | BP2082 | -
phosphatidylglycerol phosphate phosphatase (n-C14:1) | H2O + Phosphatidylglycerophosphate ditetradec-7-enoyl => Phosphate + H+ + Phosphatidylglycerol ditetradec-7-enoyl | cytosol_0 | 3.1.3.27 | BP3488 | -
Lysophospholipase L2 (2-acylglycerophosphotidate, n-C14:0) | H2O + 2-tetradecanoyl-sn-glycerol 3-phosphate <=> 2 H+ + Glycerol-3-phosphate + Myristic acid | cytosol_0 | 3.1.1.5 | BP0395 | -
anteisoheptadecanoyl-CDPdiacylglycerol:sn-glycerol-3-phosphate 3-phosphatidyltransferase | Glycerol-3-phosphate + CDP-1,2-dianteisoheptadecanoylglycerol <=> CMP + Dianteisoheptadecanoylphosphatidylglycerophosphate | cytosol_0 | 2.7.8.5 | BP2082 | -
anteisoheptadecanoyl-Phosphatidylglycerophosphate phosphohydrolase | H2O + Dianteisoheptadecanoylphosphatidylglycerophosphate => Phosphate + H+ + Dianteisoheptadecanoylphosphatidylglycerol | cytosol_0 | 3.1.3.27 | BP3488 | -
Phosphatidylglycerol synthase (n-C14:0) | Glycerol-3-phosphate + CDP-1,2-ditetradecanoylglycerol <=> CMP + Phosphatidylglycerophosphate ditetradecanoyl | cytosol_0 | 2.7.8.5 | BP2082 | -
phosphatidylglycerol phosphate phosphatase (n-C14:0) | H2O + Phosphatidylglycerophosphate ditetradecanoyl => Phosphate + H+ + Phosphatidylglycerol ditetradecanoyl | cytosol_0 | 3.1.3.27 | BP3488 | -
isoheptadecanoyl-CDPdiacylglycerol:sn-glycerol-3-phosphate 3-phosphatidyltransferase | Glycerol-3-phosphate + CDP-1,2-diisoheptadecanoylglycerol <=> CMP + Diisoheptadecanoylphosphatidylglycerophosphate | cytosol_0 | 2.7.8.5 | BP2082 | -
isoheptadecanoyl-Phosphatidylglycerophosphate phosphohydrolase | H2O + Diisoheptadecanoylphosphatidylglycerophosphate => Phosphate + H+ + Diisoheptadecanoylphosphatidylglycerol | cytosol_0 | 3.1.3.27 | BP3488 | -
Lysophospholipase L1 (2-acylglycerophosphotidate, n-C16:1) (periplasm) | H2O + 1-hexadec-9-enoyl-sn-glycerol 3-phosphate <=> 2 H+ + Glycerol-3-phosphate + hexadecenoate | cytosol_0 | 3.1.1.5 | BP0395 | -
isotetradecanoyl-CDPdiacylglycerol:sn-glycerol-3-phosphate 3-phosphatidyltransferase | Glycerol-3-phosphate + CDP-1,2-diisotetradecanoylglycerol <=> CMP + Diisotetradecanoylphosphatidylglycerophosphate | cytosol_0 | 2.7.8.5 | BP2082 | -
isotetradecanoyl-Phosphatidylglycerophosphate phosphohydrolase | H2O + Diisotetradecanoylphosphatidylglycerophosphate => Phosphate + H+ + Diisotetradecanoylphosphatidylglycerol | cytosol_0 | 3.1.3.27 | BP3488 | -
Lysophospholipase L1 (2-acylglycerophosphotidate, n-C14:0) (periplasm) | H2O + 1-tetradecanoyl-sn-glycerol 3-phosphate <=> H+ + Glycerol-3-phosphate + Myristic acid | cytosol_0 | 3.1.1.5 | BP0395 | -
Phosphatidylglycerol synthase (n-C12:0) | Glycerol-3-phosphate + CDP-1,2-didodecanoylglycerol <=> CMP + Phosphatidylglycerophosphate didodecanoyl | cytosol_0 | 2.7.8.5 | BP2082 | -
phosphatidylglycerol phosphate phosphatase (n-C14:0) | H2O + Phosphatidylglycerophosphate didodecanoyl => Phosphate + H+ + Phosphatidylglycerol didodecanoyl | cytosol_0 | 3.1.3.27 | BP3488 | -
Phosphatidylglycerol synthase (n-C16:1) | Glycerol-3-phosphate + CDP-1,2-dihexadec-9-enoylglycerol <=> CMP + Phosphatidylglycerophosphate dihexadec-9-enoyl | cytosol_0 | 2.7.8.5 | BP2082 | -
phosphatidylglycerol phosphate phosphatase (n-C16:1) | H2O + Phosphatidylglycerophosphate dihexadec-9-enoyl => Phosphate + H+ + Phosphatidylglycerol dihexadec-9-enoyl | cytosol_0 | 3.1.3.27 | BP3488 | -
Lysophospholipase L2 (2-acylglycerophosphoethanolamine, n-C14:0) | H2O + 2-Acyl-sn-glycero-3-phosphoethanolamine tetradecanoyl <=> H+ + Glycerophosphoethanolamine + Myristic acid | cytosol_0 | 3.1.1.5 | BP0395 | -
Lysophospholipase L2 (2-acylglycerophosphoethanolamine, n-C18:1) | H2O + 2-Acyl-sn-glycero-3-phosphoethanolamine octadec-11-enoyl <=> H+ + Glycerophosphoethanolamine + octadecenoate | cytosol_0 | 3.1.1.5 | BP0395 | -
Lysophospholipase L2 (2-acylglycerophosphoethanolamine, n-C18:0) | H2O + 2-Acyl-sn-glycero-3-phosphoethanolamine (n-C18:0) <=> H+ + Glycerophosphoethanolamine + ocdca | cytosol_0 | 3.1.1.5 | BP0395 | -
Lysophospholipase L1 (2-acylglycerophosphoethanolamine, n-C14:0) (periplasm) | H2O + 1-Acyl-sn-glycero-3-phosphoethanolamine tetradecanoyl <=> H+ + Glycerophosphoethanolamine + Myristic acid | cytosol_0 | 3.1.1.5 | BP0395 | -
Lysophospholipase L1 (2-acylglycerophosphoethanolamine, n-C12:0) (periplasm) | H2O + 1-Acyl-sn-glycero-3-phosphoethanolamine dodecanoyl <=> H+ + Glycerophosphoethanolamine + ddca | cytosol_0 | 3.1.1.5 | BP0395 | -
Lysophospholipase L1 (2-acylglycerophosphoethanolamine, n-C16:0) (periplasm) | H2O + 1-Acyl-sn-glycero-3-phosphoethanolamine hexadecanoyl <=> H+ + Palmitate + Glycerophosphoethanolamine | cytosol_0 | 3.1.1.5 | BP0395 | -
Lysophospholipase L1 (2-acylglycerophosphoglycerol, n-C16:0) (periplasm) | H2O + 1-Acyl-sn-glycero-3-phosphoglycerol hexadecanoyl <=> H+ + Palmitate + Glycerophosphoglycerol | cytosol_0 | 3.1.1.5 | BP0395 | -
Lysophospholipase L2 (2-acylglycerophosphoglycerol, n-C16:0) | H2O + 2-Acyl-sn-glycero-3-phosphoglycerol hexadecanoyl <=> H+ + Palmitate + Glycerophosphoglycerol | cytosol_0 | 3.1.1.5 | BP0395 | -
Glycerophosphodiester phosphodiesterase (Glycerophosphoglycerol) | H2O + Glycerophosphoglycerol => H+ + Glycerol-3-phosphate + Glycerol | cytosol_0 | 3.1.4.46 | BP1731 | -
Lysophospholipase L1 (2-acylglycerophosphoglycerol, n-C16:1) (periplasm) | H2O + 1-Acyl-sn-glycero-3-phosphoglycerol hexadec-9-enoyl <=> H+ + Glycerophosphoglycerol + hexadecenoate | cytosol_0 | 3.1.1.5 | BP0395 | -
Lysophospholipase L2 (2-acylglycerophosphoglycerol, n-C12:0) | H2O + 2-Acyl-sn-glycero-3-phosphoglycerol dodecanoyl <=> H+ + ddca + Glycerophosphoglycerol | cytosol_0 | 3.1.1.5 | BP0395 | -
Lysophospholipase L1 (2-acylglycerophosphoglycerol, n-C12:0) (periplasm) | H2O + 1-Acyl-sn-glycero-3-phosphoglycerol dodecanoyl <=> H+ + ddca + Glycerophosphoglycerol | cytosol_0 | 3.1.1.5 | BP0395 | -
Lysophospholipase L1 (2-acylglycerophosphoglycerol, n-C18:0) (periplasm) | H2O + 1-Acyl-sn-glycero-3-phosphoglycerol octadecanoyl <=> H+ + ocdca + Glycerophosphoglycerol | cytosol_0 | 3.1.1.5 | BP0395 | -
Lysophospholipase L2 (2-acylglycerophosphoglycerol, n-C18:0) | H2O + 2-Acyl-sn-glycero-3-phosphoglycerol octadecanoyl <=> H+ + ocdca + Glycerophosphoglycerol | cytosol_0 | 3.1.1.5 | BP0395 | -
Lysophospholipase L1 (2-acylglycerophosphoglycerol, n-C14:1) (periplasm) | H2O + 1-Acyl-sn-glycero-3-phosphoglycerol tetradec-7-enoyl <=> H+ + Glycerophosphoglycerol + tetradecenoate | cytosol_0 | 3.1.1.5 | BP0395 | -
Lysophospholipase L2 (2-acylglycerophosphoglycerol, n-C14:0) | H2O + 2-Acyl-sn-glycero-3-phosphoglycerol tetradecanoyl <=> H+ + Glycerophosphoglycerol + Myristic acid | cytosol_0 | 3.1.1.5 | BP0395 | -
Lysophospholipase L2 (2-acylglycerophosphoglycerol, n-C18:1) | H2O + 2-Acyl-sn-glycero-3-phosphoglycerol octadec-11-enoyl <=> H+ + Glycerophosphoglycerol + octadecenoate | cytosol_0 | 3.1.1.5 | BP0395 | -
Lysophospholipase L1 (2-acylglycerophosphoglycerol, n-C14:0) (periplasm) | H2O + 1-Acyl-sn-glycero-3-phosphoglycerol tetradecanoyl <=> H+ + Glycerophosphoglycerol + Myristic acid | cytosol_0 | 3.1.1.5 | BP0395 | -
Lysophospholipase L1 (2-acylglycerophosphoglycerol, n-C18:1) (periplasm) | H2O + 1-Acyl-sn-glycero-3-phosphoglycerol octadec-11-enoyl <=> H+ + Glycerophosphoglycerol + octadecenoate | cytosol_0 | 3.1.1.5 | BP0395 | -
Lysophospholipase L2 (2-acylglycerophosphoglycerol, n-C16:1) | H2O + 2-Acyl-sn-glycero-3-phosphoglycerol hexadec-9-enoyl <=> H+ + Glycerophosphoglycerol + hexadecenoate | cytosol_0 | 3.1.1.5 | BP0395 | -
fatty-acid--CoA ligase (hexadecenoate), peroxisomal | ATP + CoA + hexadecenoate => PPi + AMP + Hexadecenoyl-CoA | cytosol_0 | - | BP0532 or BP0930 or BP1099 or BP3246 or BP2811 or BP0778 or BP0329 or BP0624 | -
Lysophospholipase L2 (2-acylglycerophosphoethanolamine, n-C16:1) | H2O + 2-Acyl-sn-glycero-3-phosphoethanolamine hexadec-9-enoyl <=> H+ + Glycerophosphoethanolamine + hexadecenoate | cytosol_0 | 3.1.1.5 | BP0395 | -
Lysophospholipase L1 (2-acylglycerophosphoethanolamine, n-C14:1) (periplasm) | H2O + 1-Acyl-sn-glycero-3-phosphoethanolamine tetradec-7-enoyl <=> H+ + Glycerophosphoethanolamine + tetradecenoate | cytosol_0 | 3.1.1.5 | BP0395 | -
fatty-acid--CoA ligase (octadecenoate) | ATP + CoA + octadecenoate => PPi + AMP + Octadecenoyl-CoA | cytosol_0 | - | BP0532 or BP0930 or BP1099 or BP0329 or BP0624 or BP3246 or BP2811 or BP0778 | -
N-Acyl-D-glucosamine 6-phosphate 2-epimerase | N-Acyl-D-mannosamine 6-phosphate <=> N-Acyl-D-glucosamine 6-phosphate | cytosol_0 | 5.1.3.9 | BP2941 or BP2096 | -
Deoxylimonate A-ring-lactonohydrolase | H2O + Deoxylimonate <=> H+ + Deoxylimononic acid D-ring-lactone | cytosol_0 | 3.1.1.46 | BP0395 | -
succinate dehyrdogenase | FADH2 + Ubiquinone-8 => FAD + H+ + Ubiquinol-8 | cytosol_0 | - | (BP2361 and BP2360) or BP2363 or BP2362 | -
rxn03463 | CMP-N-acetylneuraminate + GT1a <=> CMP + H+ + GQ1 | cytosol_0 | 2.4.99.8 | BP2799 | -
15-methyl-trans-hexa-dec-2-enoyl-ACP:NAD+ oxidoreductase (A-specific) | NADH + H+ + 15-methyl-trans-hexa-dec-2-enoyl-ACP => NAD + 15-methyl-hexa-decanoyl-ACP | cytosol_0 | 1.3.1.0 | BP3215 or BP1002 | -
ATP:nucleoside-phosphate phosphotransferase | ATP + Nucleoside phosphate <=> ADP + NDP | cytosol_0 | 2.7.4.4 | BP1578 | -
ATP:N-acetyl-D-glucosamine 1-phosphotransferase | ATP + N-Acetyl-D-glucosamine <=> ADP + H+ + N-Acetyl-D-glucosamine1-phosphate | cytosol_0 | 2.7.1.162 | BP2349 | -
RCH2NH2:oxygen oxidoreductase(deaminating)(flavin-containing) | H2O + O2 + H+ + RCH2NH2 <=> NH3 + H2O2 + RCHO | cytosol_0 | 1.4.3.21, 1.4.3.4 | BP2602 | -
myristoyl-lipoteichoic acid synthesis (n=24), unlinked, D-alanine substituted | 24 ATP + 24 D-Alanine + Myristoyllipoteichoic acid (n=24), linked, unsubstituted => 24 PPi + 24 AMP + 50 H+ + Myristoyllipoteichoic acid (n=24), linked, D-alanine substituted | cytosol_0 | - | BP2990 | -
Methyltransferase | S-Adenosyl-L-methionine + Tetrahydropteroyltri-L-glutamate => S-Adenosyl-homocysteine + H+ + 5-Methyltetrahydropteroyltri-L-glutamate | cytosol_0 | 2.1.1.- | BP2543 | -
S-Adenosyl-L-methionine:calmodulin-L-lysine N6-methyltransferase | S-Adenosyl-L-methionine + Calmodulin L-lysine <=> S-Adenosyl-homocysteine + H+ + Calmodulin N6-methyl-L-lysine | cytosol_0 | 2.1.1.60 | BP0942 | -
diacylglycerol kinase (n-C14:1) | ATP + 1,2-Diacyl-sn-glycerol ditetradec-7-enoyl <=> ADP + 1,2-ditetradec-7-enoyl-sn-glycerol 3-phosphate | cytosol_0 | 2.7.1.107 | BP3492 | -
CDP-diacylglycerol synthetase (n-C14:1) | CTP + 1,2-ditetradec-7-enoyl-sn-glycerol 3-phosphate <=> PPi + H+ + CDP-1,2-ditetradec-7-enoylglycerol | cytosol_0 | 2.7.7.41 | BP1424 | -
Phosphatidylserine syntase (n-C14:1) | L-Serine + CDP-1,2-ditetradec-7-enoylglycerol => CMP + 2 H+ + phosphatidylserine ditetradec-7-enoyl | cytosol_0 | 2.7.8.8 | BP0792 | -
Phosphatidylserine decarboxylase (n-C14:1) | 2 H+ + phosphatidylserine ditetradec-7-enoyl <=> CO2 + phosphatidylethanolamine ditetradec-7-enoyl | cytosol_0 | 4.1.1.65 | BP1294 | -
anteisoheptadecanoyl-Diacylglycerol kinase | ATP + 1,2-Dianteisoheptadecanoyl-sn-glycerol <=> ADP + 1,2-dianteisoheptadecanoyl-sn-glycerol 3-phosphate | cytosol_0 | 2.7.1.107 | BP3492 | -
anteisoheptadecanoyl-phosphatidate cytidylyltransferase | CTP + 1,2-dianteisoheptadecanoyl-sn-glycerol 3-phosphate <=> PPi + H+ + CDP-1,2-dianteisoheptadecanoylglycerol | cytosol_0 | 2.7.7.41 | BP1424 | -
anteisoheptadecanoyl-CDPdiacylglycerol-serine O-phosphatidyltransferase | L-Serine + CDP-1,2-dianteisoheptadecanoylglycerol => CMP + 2 H+ + Dianteisoheptadecanoylphosphatidylserine | cytosol_0 | 2.7.8.8 | BP0792 | -
anteisoheptadecanoyl-phosphatidylserine decarboxylase | 2 H+ + Dianteisoheptadecanoylphosphatidylserine <=> CO2 + Dianteisoheptadecanoylphosphatidylethanolamine | cytosol_0 | 4.1.1.65 | BP1294 | -
Formate:dihydrofolate ligase (ADP-forming) | ATP + Formate + Dihydrofolate <=> ADP + Phosphate + 10-Formyldihydrofolate | cytosol_0 | 6.3.4.17 | BP0214 | -
6-methyl-trans-oct-2-enoyl-ACP:NAD+ oxidoreductase (A-specific) | NADH + H+ + 6-methyl-trans-oct-2-enoyl-ACP => NAD + 6-methyl-octanoyl-ACP | cytosol_0 | 1.3.1.0 | BP3215 or BP1002 | -
6-methyl-octanoyl-ACP:malonyl-[acyl-carrier-protein] C-acyltransferase (decarboxylating) | Malonyl-acyl-carrierprotein- + 6-methyl-octanoyl-ACP => CO2 + ACP + 8-methyl-3-oxo-decanoyl-ACP | cytosol_0 | 2.3.1.0 | BP2439 and BP2443 | -
8-methyl-3-oxo-decanoyl-ACP:NADP+ oxidoreductase | NADPH + H+ + 8-methyl-3-oxo-decanoyl-ACP <=> NADP + 8-methyl-3-hydroxy-decanoyl-ACP | cytosol_0 | 1.1.1.0 | BP1785 or BP3010 or BP1128 or BP2441 or BP1672 or BP0813 | -
12-methyl-trans-tetra-dec-2-enoyl-ACP:NAD+ oxidoreductase (A-specific) | NADH + H+ + 12-methyl-trans-tetra-dec-2-enoyl-ACP => NAD + 12-methyl-tetra-decanoyl-ACP | cytosol_0 | 1.3.1.0 | BP1002 or BP3215 | -
12-methyl-tetra-decanoyl-ACP:malonyl-[acyl-carrier-protein] C-acyltransferase (decarboxylating) | Malonyl-acyl-carrierprotein- + 12-methyl-tetra-decanoyl-ACP => CO2 + ACP + 14-methyl-3-oxo-hexa-decanoyl-ACP | cytosol_0 | 2.3.1.0 | BP2439 and BP2443 | -
14-methyl-3-oxo-hexa-decanoyl-ACP:NADP+ oxidoreductase | NADPH + H+ + 14-methyl-3-oxo-hexa-decanoyl-ACP <=> NADP + 14-methyl-3-hydroxy-hexa-decanoyl-ACP | cytosol_0 | 1.1.1.0 | BP1128 or BP1785 or BP3010 or BP0813 or BP2441 or BP1672 | -
rxn03185 | CMP-N-acetylneuraminate + GD1a <=> CMP + H+ + GT1b | cytosol_0 | 2.4.99.8 | BP2799 | -
rxn02687 | NAD + (R)-Mandelate <=> NADH + H+ + Benzoylformate | cytosol_0 | 1.1.1.379, 1.2.1.- | BP1484 | -
14-methyl-trans-pentadec-2-enoyl-ACP:NADP+ oxidoreductase (A-specific) | NADPH + H+ + 14-methyl-trans-pentadec-2-enoyl-ACP => NADP + 14-methyl-pentadecanoyl-ACP | cytosol_0 | 1.3.1.0 | BP2841 | -
reduced riboflavin NAD plus oxidoreductase | NADH + 2 H+ + Riboflavin <=> NAD + Reduced riboflavin | cytosol_0 | 1.5.1.30, 1.5.1.41 | BP2522 or BP0990 | -
Protein glutamine amidohydrolase | H2O + Protein glutamine <=> NH3 + Protein glutamate | cytosol_0 | 3.5.1.44 | BP0960 | -
10-methyl-trans-undec-2-enoyl-ACP:NADP+ oxidoreductase (A-specific) | NADPH + H+ + 10-methyl-trans-undec-2-enoyl-ACP => NADP + 10-methyl-undecanoyl-ACP | cytosol_0 | 1.3.1.0 | BP2841 | -
10-methyl-undecanoyl-ACP:malonyl-[acyl-carrier-protein] C-acyltransferase (decarboxylating) | Malonyl-acyl-carrierprotein- + 10-methyl-undecanoyl-ACP => CO2 + ACP + 12-methyl-3-oxo-tridecanoyl-ACP | cytosol_0 | 2.3.1.0 | BP2443 and BP2439 | -
12-methyl-3-oxo-tridecanoyl-ACP:NADP+ oxidoreductase | NADPH + H+ + 12-methyl-3-oxo-tridecanoyl-ACP <=> NADP + 12-methyl-3-hydroxy-tridecanoyl-ACP | cytosol_0 | 1.1.1.0 | BP1128 or BP1785 or BP3010 or BP2441 or BP1672 or BP0813 | -